Ribosome - Arthrobacter sp. QXT-31
KEGG pathway arq03010
Organism: Arthrobacter sp. QXT-31 (Prokaryotes > Bacteria > Actinomycetota > Arthrobacter)
Derived from the reference map by orthology, which does not show that the pathway is active here.
Class: Genetic Information Processing > Translation

## Genes
BWQ92_22000: 30S ribosomal protein S1 [K02945]
BWQ92_03135: 30S ribosomal protein S2 [K02967]
BWQ92_16540: 30S ribosomal protein S3 [K02982]
BWQ92_20460: 30S ribosomal protein S4 [K02986]
BWQ92_16590: 30S ribosomal protein S5 [K02988]
BWQ92_10525: 30S ribosomal protein S6 [K02990]
BWQ92_16485: 30S ribosomal protein S7 [K02992]
BWQ92_16575: 30S ribosomal protein S8 [K02994]
BWQ92_16785: 30S ribosomal protein S9 [K02996]
BWQ92_16505: 30S ribosomal protein S10 [K02946]
BWQ92_16640: 30S ribosomal protein S11 [K02948]
BWQ92_16480: 30S ribosomal protein S12 [K02950]
BWQ92_16635: 30S ribosomal protein S13 [K02952]
BWQ92_11525: 30S ribosomal protein S14 [K02954]
BWQ92_02835: 30S ribosomal protein S15 [K02956]
BWQ92_19110: 30S ribosomal protein S16 [K02959]
BWQ92_16555: 30S ribosomal protein S17 [K02961]
BWQ92_10535: 30S ribosomal protein S18 [K02963]
BWQ92_16530: 30S ribosomal protein S19 [K02965]
BWQ92_20675: 30S ribosomal protein S20 [K02968]
BWQ92_16435: 50S ribosomal protein L1 [K02863]
BWQ92_16525: 50S ribosomal protein L2 [K02886]
BWQ92_16510: 50S ribosomal protein L3 [K02906]
BWQ92_16515: 50S ribosomal protein L4 [K02926]
BWQ92_16570: 50S ribosomal protein L5 [K02931]
BWQ92_16580: 50S ribosomal protein L6 [K02933]
BWQ92_16455: 50S ribosomal protein L7/L12 [K02935]
BWQ92_10540: 50S ribosomal protein L9 [K02939]
BWQ92_16450: 50S ribosomal protein L10 [K02864]
BWQ92_16430: 50S ribosomal protein L11 [K02867]
BWQ92_16780: 50S ribosomal protein L13 [K02871]
BWQ92_16560: 50S ribosomal protein L14 [K02874]
BWQ92_16600: 50S ribosomal protein L15 [K02876]
BWQ92_16545: 50S ribosomal protein L16 [K02878]
BWQ92_16650: 50S ribosomal protein L17 [K02879]
BWQ92_16585: 50S ribosomal protein L18 [K02881]
BWQ92_19130: 50S ribosomal protein L19 [K02884]
BWQ92_02615: 50S ribosomal protein L20 [K02887]
BWQ92_19925: 50S ribosomal protein L21 [K02888]
BWQ92_16535: 50S ribosomal protein L22 [K02890]
BWQ92_16520: 50S ribosomal protein L23 [K02892]
BWQ92_16565: 50S ribosomal protein L24 [K02895]
BWQ92_03675: 50S ribosomal protein L25/general stress protein Ctc [K02897]
BWQ92_19930: 50S ribosomal protein L27 [K02899]
BWQ92_11515: 50S ribosomal protein L28 [K02902]
BWQ92_16550: 50S ribosomal protein L29 [K02904]
BWQ92_16595: 50S ribosomal protein L30 [K02907]
BWQ92_21300: 50S ribosomal protein L31 [K02909]
BWQ92_19035: 50S ribosomal protein L32 [K02911]
BWQ92_11520: 50S ribosomal protein L33 [K02913]
BWQ92_10375: 50S ribosomal protein L34 [K02914]
BWQ92_02620: 50S ribosomal protein L35 [K02916]
BWQ92_16630: 50S ribosomal protein L36 [K02919]
BWQ92_12845: 50S ribosomal protein L36 [K02919]
BWQ92_02470: 16S ribosomal RNA [K01977]
BWQ92_04450: 16S ribosomal RNA [K01977]
BWQ92_06685: 16S ribosomal RNA [K01977]
BWQ92_11530: 16S ribosomal RNA [K01977]
BWQ92_11580: 16S ribosomal RNA [K01977]
BWQ92_11550: 16S ribosomal RNA [K01977]
BWQ92_04445: 23S ribosomal RNA [K01980]
BWQ92_02465: 23S ribosomal RNA [K01980]
BWQ92_11555: 23S ribosomal RNA [K01980]
BWQ92_11585: 23S ribosomal RNA [K01980]
BWQ92_06680: 23S ribosomal RNA [K01980]
BWQ92_11535: 23S ribosomal RNA [K01980]
rrf (BWQ92_02460): 5S ribosomal RNA [K01985]
rrf (BWQ92_04440): 5S ribosomal RNA [K01985]
rrf (BWQ92_06675): 5S ribosomal RNA [K01985]
rrf (BWQ92_11540): 5S ribosomal RNA [K01985]
rrf (BWQ92_11560): 5S ribosomal RNA [K01985]
rrf (BWQ92_11590): 5S ribosomal RNA [K01985]
